L_lactis_310 (DriesClose/Validation-PaRMMoSaHN): 2-methylpropene degradation
Organism: an organism or community that the file does not name
3 reactions and 3 genes.

- 2 Acetyl-CoA <=> CoA + Acetoacetyl-CoA in the cytosol. Acetyl-CoA:acetyl-CoA C-acetyltransferase (EC 2.3.1.16, 2.3.1.9), encoded by MAHDIM_08525 or MAHDIM_10125.
- Acetyl-CoA + Butyryl-CoA <=> CoA + 3-Oxohexanoyl-CoA in the cytosol. butanoyl-CoA:acetyl-CoA C-butanoyltransferase (EC 2.3.1.9, 2.3.1.16), encoded by MAHDIM_08525 or MAHDIM_10125.
- NAD + (2R)-3-hydroxy-2-methylpropanoate <=> H+ + NADH + (2S)-2-methyl-3-oxopropanoate in the cytosol. 3-Hydroxy-2-methylpropanoate:NAD+ oxidoreductase (EC 1.1.1.31), encoded by MAHDIM_12565.